Nitrogen cycle - Leclercia pneumoniae
KEGG pathway lpnu01310
Organism: Leclercia pneumoniae (Prokaryotes > Bacteria > Enterobacteria > Leclercia)
Genes are placed on KEGG's reference pathway by orthology. The organism may not use every step.
Only part of this genome's gene assignments is listed here.
Class: Pathway map

[Dissimilatory nitrate reduction, nitrate => ammonia (module M00530, complete in this genome)]
1. Nitrate => Nitrite. Nitrite + Acceptor + H2O <=> Nitrate + Reduced acceptor (R00798, EC 1.7.99.-). Catalysed by nitrate reductase / nitrite oxidoreductase, alpha subunit: KQ929_08570, KQ929_10175; nitrate reductase / nitrite oxidoreductase, beta subunit: narH (KQ929_08575), narH (KQ929_10180); assimilatory nitrate reductase catalytic subunit: KQ929_08545; nitrate reductase gamma subunit: narI (KQ929_08585), narI (KQ929_10190). Alternatively: Nitrate + Hydroquinone <=> Nitrite + Quinone + H2O (R09497, EC 1.7.5.1). Catalysed by nitrate reductase / nitrite oxidoreductase, alpha subunit: KQ929_08570, KQ929_10175; nitrate reductase / nitrite oxidoreductase, beta subunit: narH; nitrate reductase gamma subunit: narI.
2. Nitrite => Ammonia. Ammonia + 3 NAD+ + 2 H2O <=> Nitrite + 3 NADH + 3 H+ (R00787, EC 1.7.1.15, 1.7.1.4). Catalysed by nitrite reductase [NAD(P)H]: nirB (KQ929_08540); nitrite reductase (NADH) large subunit: nirB (KQ929_01255); nitrite reductase (NADH) small subunit: nirD (KQ929_01250).

[Modules complete in this genome]
Assimilatory nitrate reduction, nitrate => ammonia (M00531)
Dissimilatory nitrate reduction, nitrate => ammonia (M00530)
